Organism: Pseudomonas fluorescens
Category: Metabolite Pathway / Metabolic
Propagated by homology from SMP0653510

Description
The metabolism of 1-Acyl-sn-glycero-3-phosphoethanolamine compounds represents a tightly coordinated sequence of biosynthetic and degradative processes that connect lipid metabolism with central carbon pathways such as glycolysis. The pathway typically begins with the formation of glycerol 3-phosphate, generated through the NADPH-dependent reduction of dihydroxyacetone phosphate (DHAP) by glycerol-3-phosphate dehydrogenase, linking the lipid pathway to glycolytic intermediates. This glycerol 3-phosphate then serves as a foundational scaffold for phospholipid biosynthesis. In the first acylation step, glycerol-3-phosphate acyltransferase transfers an acyl group from a corresponding acyl-CoA (such as lauroyl-, myristoyl-, or palmitoyl-CoA) to the sn-1 position, producing a lysophosphatidic acid (LysoPA) species. A second acyl chain, typically unsaturated, is added at the sn-2 position by 1-acylglycerol-3-phosphate O-acyltransferase, forming a fully acylated phosphatidic acid (PA). This PA is then activated by CDP-diglyceride synthetase using cytidine triphosphate (CTP) to yield CDP-diacylglycerol (CDP-DG), a key intermediate in the biosynthesis of phospholipids. Through the action of phosphatidylserine synthase, L-serine is incorporated to form phosphatidylserine (PS), which is subsequently decarboxylated by phosphatidylserine decarboxylase to produce phosphatidylethanolamine (PE). This PE can then undergo N-acylation of its ethanolamine headgroup, catalyzed by phospholipase A1, which transfers an additional acyl group (often saturated) from an acyl-CoA to form 1-Acyl-sn-glycero-3-phosphoethanolamine (N-acyl-PE). At this point, the N-acyl-PE molecule may function as a membrane-associated signaling or structural lipid. However, it can also be routed back into central metabolism. Glycerophosphoryl diester phosphodiesterase hydrolyzes the compound to yield 1-acyl-sn-glycerol 3-phosphate, ethanolamine, and a proton. The liberated ethanolamine is further catabolized by ethanolamine ammonia-lyase, which converts it into acetaldehyde and ammonia. Acetaldehyde is then oxidized by acetaldehyde dehydrogenase in the presence of NAD⁺ and Coenzyme A to form acetyl-CoA, a core metabolic intermediate that feeds directly into the TCA cycle or glycolysis via the acetyl-CoA.

Pathway: 1-Acyl-sn-glycero-3-phosphoglycerol (N-C18:1) metabolism (SMP0680678)